# Microbial metabolism in diverse environments - Streptomyces vinaceus (part 1 of 2)
KEGG pathway svn01120
Organism: Streptomyces vinaceus (Prokaryotes > Bacteria > Actinomycetota > Streptomyces)
Projected from a reference pathway through KEGG orthologs, so not all of it need apply to this organism.
Class: Pathway map

## Pentose phosphate pathway (Pentose phosphate cycle) (module M00004, complete in this genome)
Step 1: beta-D-Glucose 6-phosphate <=> D-Glucono-1,5-lactone 6-phosphate. beta-D-Glucose 6-phosphate + NADP+ <=> D-Glucono-1,5-lactone 6-phosphate + NADPH + H+ (R02736, EC 1.1.1.363, 1.1.1.49). Catalysed by glucose-6-phosphate 1-dehydrogenase: zwf (CP980_01190), CP980_25285. Alternatively: beta-D-Glucose 6-phosphate + NAD+ <=> D-Glucono-1,5-lactone 6-phosphate + NADH + H+ (R10907, EC 1.1.1.363). Catalysed by glucose-6-phosphate 1-dehydrogenase: zwf, CP980_25285.
Step 2: D-Glucono-1,5-lactone 6-phosphate <=> 6-Phospho-D-gluconate. D-Glucono-1,5-lactone 6-phosphate + H2O <=> 6-Phospho-D-gluconate (R02035, EC 3.1.1.31). Catalysed by 6-phosphogluconolactonase: pgl (CP980_25275).
Step 3: 6-Phospho-D-gluconate <=> D-Ribulose 5-phosphate. 6-Phospho-D-gluconate + NADP+ <=> D-Ribulose 5-phosphate + CO2 + NADPH + H+ (R01528, EC 1.1.1.44). Catalysed by 6-phosphogluconate dehydrogenase: gnd (CP980_01185), gndA (CP980_05320), gnd (CP980_16925). Alternatively: 6-Phospho-D-gluconate + NAD+ <=> D-Ribulose 5-phosphate + CO2 + NADH + H+ (R10221, EC 1.1.1.343). Catalysed by 6-phosphogluconate dehydrogenase: gnd, gndA.
Step 4: D-Ribulose 5-phosphate <=> D-Xylulose 5-phosphate (R01529, EC 5.1.3.1). Catalysed by ribulose-phosphate 3-epimerase: rpe (CP980_27435).
Step 5: From the product of step 3: D-Ribulose 5-phosphate <=> D-Ribose 5-phosphate. D-Ribose 5-phosphate <=> D-Ribulose 5-phosphate (R01056, EC 5.3.1.6). Catalysed by ribose 5-phosphate isomerase B: CP980_22075.
Step 6: D-Ribose 5-phosphate + D-Xylulose 5-phosphate <=> Sedoheptulose 7-phosphate + D-Glyceraldehyde 3-phosphate. Sedoheptulose 7-phosphate + D-Glyceraldehyde 3-phosphate <=> D-Ribose 5-phosphate + D-Xylulose 5-phosphate (R01641, EC 2.2.1.1). Catalysed by transketolase: CP980_05790, CP980_25295, CP980_33430, CP980_33435.
Step 7: Sedoheptulose 7-phosphate + D-Glyceraldehyde 3-phosphate <=> D-Erythrose 4-phosphate + D-Fructose 6-phosphate (R08575, EC 2.2.1.2). Catalysed by transaldolase: tal (CP980_25290).
Step 8: D-Erythrose 4-phosphate + D-Xylulose 5-phosphate <=> D-Fructose 6-phosphate + D-Glyceraldehyde 3-phosphate. D-Fructose 6-phosphate + D-Glyceraldehyde 3-phosphate <=> D-Erythrose 4-phosphate + D-Xylulose 5-phosphate (R01067, EC 2.2.1.1). Catalysed by transketolase: CP980_05790, CP980_25295, CP980_33430, CP980_33435.
Step 9: D-Fructose 6-phosphate <=> alpha-D-Glucose 6-phosphate. alpha-D-Glucose 6-phosphate <=> D-Fructose 6-phosphate (R13199, EC 5.3.1.9). Catalysed by glucose-6-phosphate isomerase: CP980_25270.
Step 10: alpha-D-Glucose 6-phosphate <=> beta-D-Glucose 6-phosphate (R02739, EC 5.3.1.9). Catalysed by glucose-6-phosphate isomerase: CP980_25270.

## Assimilatory sulfate reduction, sulfate => H2S (module M00176, complete in this genome)
Step 1: Sulfate <=> Adenylyl sulfate. ATP + Sulfate <=> Diphosphate + Adenylyl sulfate (R00529, EC 2.7.7.4). Catalysed by sulfate adenylyltransferase subunit 1: CP980_07285; sulfate adenylyltransferase subunit 2: cysD (CP980_07280).
Step 2: Adenylyl sulfate <=> 3'-Phosphoadenylyl sulfate. ATP + Adenylyl sulfate <=> ADP + 3'-Phosphoadenylyl sulfate (R00509, EC 2.7.1.25). Catalysed by adenylylsulfate kinase: cysC (CP980_07275).
Step 3: 3'-Phosphoadenylyl sulfate <=> Sulfite. Thioredoxin + 3'-Phosphoadenylyl sulfate <=> Thioredoxin disulfide + Sulfite + Adenosine 3',5'-bisphosphate (R02021, EC 1.8.4.8). Catalysed by phosphoadenosine phosphosulfate reductase: CP980_07270.
Step 4: Sulfite <=> Hydrogen sulfide. Hydrogen sulfide + 3 NADP+ + 3 H2O <=> Sulfite + 3 NADPH + 3 H+ (R00858, EC 1.8.1.2). Catalysed by sulfite reductase (NADPH) flavoprotein alpha-component: CP980_02720. Alternatively: Hydrogen sulfide + 6 Oxidized ferredoxin + 3 H2O <=> Sulfite + 6 Reduced ferredoxin + 6 H+ (R00859, EC 1.8.7.1). Catalysed by sulfite reductase (ferredoxin): CP980_07260.

## Phosphate acetyltransferase-acetate kinase pathway, acetyl-CoA => acetate (module M00579, complete in this genome)
Step 1: Acetyl-CoA <=> Acetyl phosphate. Acetyl-CoA + Orthophosphate <=> CoA + Acetyl phosphate (R00230, EC 2.3.1.8). Catalysed by phosphate acetyltransferase: CP980_10395.
Step 2: Acetyl phosphate <=> Acetate. ATP + Acetate <=> ADP + Acetyl phosphate (R00315, EC 2.7.2.1). Catalysed by acetate kinase: CP980_10400.

## CAM (Crassulacean acid metabolism), dark (module M00168, complete in this genome)
Step 1: Phosphoenolpyruvate + CO2 <=> Oxaloacetate. Orthophosphate + Oxaloacetate <=> H2O + Phosphoenolpyruvate + CO2 (R00345, EC 4.1.1.31). Catalysed by phosphoenolpyruvate carboxylase: CP980_20115.
Step 2: Oxaloacetate <=> (S)-Malate. (S)-Malate + NAD+ <=> Oxaloacetate + NADH + H+ (R00342, EC 1.1.1.37). Catalysed by malate dehydrogenase: CP980_13285.

## Reductive citrate cycle (Arnon-Buchanan cycle) (module M00173, partly present)
Step 1: Acetyl-CoA <=> Pyruvate. 2 Reduced ferredoxin + Acetyl-CoA + CO2 + 2 H+ <=> 2 Oxidized ferredoxin + Pyruvate + CoA (R01196, EC 1.2.7.11). Catalysed by 2-oxoglutarate/2-oxoacid ferredoxin oxidoreductase subunit alpha: CP980_14210; 2-oxoglutarate/2-oxoacid ferredoxin oxidoreductase subunit beta: CP980_14215.
Step 2: Pyruvate <=> Phosphoenolpyruvate. ATP + Pyruvate + Orthophosphate <=> AMP + Phosphoenolpyruvate + Diphosphate (R00206, EC 2.7.9.1). Catalysed by pyruvate, orthophosphate dikinase: CP980_22665.
Step 3: Phosphoenolpyruvate <=> Oxaloacetate. Reaction R00345 (CP980_20115), as in step 1 of module M00168.
Step 4: Oxaloacetate <=> (S)-Malate. Reaction R00342 (CP980_13285), as in step 2 of module M00168.
Step 5: (S)-Malate <=> Fumarate. (S)-Malate <=> Fumarate + H2O (R01082, EC 4.2.1.2). Catalysed by fumarate hydratase, class I: CP980_12325; fumarate hydratase, class II: CP980_12340.
Step 6: Fumarate <=> Succinate. Quinone + Succinate <=> Hydroquinone + Fumarate (R02164, EC 1.3.5.1). Catalysed by succinate dehydrogenase flavoprotein subunit: CP980_05165, CP980_12125, CP980_13160; succinate dehydrogenase iron-sulfur subunit: CP980_05160, CP980_12130, CP980_13165; succinate dehydrogenase cytochrome b subunit: CP980_05170, sdhC (CP980_13150); succinate dehydrogenase membrane anchor subunit: CP980_13155.
Step 7: Succinate <=> Succinyl-CoA. ATP + Succinate + CoA <=> ADP + Orthophosphate + Succinyl-CoA (R00405, EC 6.2.1.5). Catalysed by succinyl-CoA synthetase alpha subunit: sucD (CP980_13340); succinyl-CoA synthetase beta subunit: CP980_13345.
Step 8: Succinyl-CoA <=> 2-Oxoglutarate. 2 Reduced ferredoxin + Succinyl-CoA + CO2 + 2 H+ <=> 2 Oxidized ferredoxin + 2-Oxoglutarate + CoA (R01197, EC 1.2.7.11, 1.2.7.3). Catalysed by 2-oxoglutarate/2-oxoacid ferredoxin oxidoreductase subunit alpha: CP980_14210; 2-oxoglutarate/2-oxoacid ferredoxin oxidoreductase subunit beta: CP980_14215.
Step 9: 2-Oxoglutarate <=> Isocitrate. Isocitrate + NADP+ <=> 2-Oxoglutarate + CO2 + NADPH + H+ (R00267, EC 1.1.1.42). Catalysed by isocitrate dehydrogenase: CP980_05660.
Step 10: Isocitrate <=> cis-Aconitate. Isocitrate <=> cis-Aconitate + H2O (R01900, EC 4.2.1.3). Catalysed by aconitate hydratase A / 2-methylisocitrate dehydratase: acnA (CP980_07775).
Step 11: cis-Aconitate <=> Citrate. Citrate <=> cis-Aconitate + H2O (R01325, EC 4.2.1.3). Catalysed by aconitate hydratase A / 2-methylisocitrate dehydratase: acnA.
Step 12: Citrate <=> (3S)-Citryl-CoA. Reaction R01322. No gene is listed for this step.
Step 13: (3S)-Citryl-CoA <=> Oxaloacetate + Acetyl-CoA. Reaction R00354. No gene is listed for this step.

## Reductive pentose phosphate cycle (Calvin cycle) (module M00165, partly present)
Step 1: CO2 + D-Ribulose 1,5-bisphosphate <=> 3-Phospho-D-glycerate. Reaction R00024. No gene is listed for this step.
Step 2: 3-Phospho-D-glycerate <=> 3-Phospho-D-glyceroyl phosphate. ATP + 3-Phospho-D-glycerate <=> ADP + 3-Phospho-D-glyceroyl phosphate (R01512, EC 2.7.2.3). Catalysed by phosphoglycerate kinase: CP980_25250.
Step 3: 3-Phospho-D-glyceroyl phosphate <=> D-Glyceraldehyde 3-phosphate. D-Glyceraldehyde 3-phosphate + Orthophosphate + NAD+ <=> 3-Phospho-D-glyceroyl phosphate + NADH + H+ (R01061, EC 1.2.1.12). Catalysed by glyceraldehyde 3-phosphate dehydrogenase (phosphorylating): gap (CP980_25245), CP980_30930.
Step 4: D-Glyceraldehyde 3-phosphate <=> Glycerone phosphate (R01015, EC 5.3.1.1). Catalysed by triosephosphate isomerase (TIM): CP980_25255.
Step 5: D-Glyceraldehyde 3-phosphate + Glycerone phosphate <=> D-Fructose 1,6-bisphosphate. D-Fructose 1,6-bisphosphate <=> Glycerone phosphate + D-Glyceraldehyde 3-phosphate (R01068, EC 4.1.2.13). Catalysed by fructose-bisphosphate aldolase, class II: CP980_16065, CP980_29750.
Step 6: D-Fructose 1,6-bisphosphate <=> D-Fructose 6-phosphate. D-Fructose 1,6-bisphosphate + H2O <=> D-Fructose 6-phosphate + Orthophosphate (R00762, EC 3.1.3.11). Catalysed by fructose-1,6-bisphosphatase II: glpX (CP980_12305).
Step 7: D-Fructose 6-phosphate + D-Glyceraldehyde 3-phosphate <=> D-Erythrose 4-phosphate + D-Xylulose 5-phosphate. Reaction R01067 (CP980_05790, CP980_25295, CP980_33430, CP980_33435), as in step 8 of module M00004.
Step 8: D-Erythrose 4-phosphate + Glycerone phosphate <=> Sedoheptulose 1,7-bisphosphate. Sedoheptulose 1,7-bisphosphate <=> Glycerone phosphate + D-Erythrose 4-phosphate (R01829, EC 4.1.2.13). Catalysed by fructose-bisphosphate aldolase, class II: CP980_16065, CP980_29750.
Step 9: From the product of step 7: D-Erythrose 4-phosphate + D-Fructose 6-phosphate <=> Sedoheptulose 7-phosphate + D-Glyceraldehyde 3-phosphate. Reaction R08575 (tal), as in step 7 of module M00004.
Step 10: From the product of step 8: Sedoheptulose 1,7-bisphosphate <=> Sedoheptulose 7-phosphate. Reaction R01845. No gene is listed for this step.
Step 11: Sedoheptulose 7-phosphate + D-Glyceraldehyde 3-phosphate <=> D-Ribose 5-phosphate + D-Xylulose 5-phosphate. Reaction R01641 (CP980_05790, CP980_25295, CP980_33430, CP980_33435), as in step 6 of module M00004.
Step 12: D-Ribose 5-phosphate <=> D-Ribulose 5-phosphate. Reaction R01056 (CP980_22075), as in step 5 of module M00004.
Step 13: From the product of step 11: D-Xylulose 5-phosphate <=> D-Ribulose 5-phosphate. Reaction R01529 (rpe), as in step 4 of module M00004.
Step 14: D-Ribulose 5-phosphate <=> D-Ribulose 1,5-bisphosphate. Reaction R01523. No gene is listed for this step.

## Lysine degradation, bacteria, L-lysine => glutarate => succinate/acetyl-CoA (module M00957, partly present)
Step 1: L-Lysine <=> 5-Aminopentanamide. L-Lysine + Oxygen <=> 5-Aminopentanamide + CO2 + H2O (R00449, EC 1.13.12.2). Catalysed by lysine 2-monooxygenase: CP980_27695.
Step 2: 5-Aminopentanamide <=> 5-Aminopentanoate. 5-Aminopentanamide + H2O <=> 5-Aminopentanoate + Ammonia (R02273, EC 3.5.1.30). Catalysed by 5-aminopentanamidase: CP980_27690.
Step 3: 5-Aminopentanoate <=> 5-Oxopentanoate. 5-Aminopentanoate + 2-Oxoglutarate <=> 5-Oxopentanoate + L-Glutamate (R02274, EC 2.6.1.48). Catalysed by 4-aminobutyrate aminotransferase / (S)-3-amino-2-methylpropionate transaminase / 5-aminovalerate transaminase: gabT (CP980_09120).
Step 4: 5-Oxopentanoate <=> Glutarate. 5-Oxopentanoate + NAD+ + H2O <=> Glutarate + NADH + H+ (R02401, EC 1.2.1.20). Catalysed by succinate-semialdehyde dehydrogenase / glutarate-semialdehyde dehydrogenase: CP980_01950, CP980_13470.
Step 5: Glutarate + 2-Oxoglutarate <=> (S)-2-Hydroxyglutarate + Succinate. Reaction R12216. No gene is listed for this step.
Step 6: (S)-2-Hydroxyglutarate <=> 2-Oxoglutarate. (S)-2-Hydroxyglutarate + Quinone <=> 2-Oxoglutarate + Hydroquinone (R12217, EC 1.1.5.13). Catalysed by (S)-2-hydroxyglutarate dehydrogenase: CP980_18020.
Step 7: From the product of step 4: Glutarate <=> Glutaryl-CoA. Reaction R13035. No gene is listed for this step.
Step 8: Glutaryl-CoA <=> Crotonoyl-CoA. Glutaryl-CoA + Electron-transferring flavoprotein <=> Crotonoyl-CoA + Reduced electron-transferring flavoprotein + CO2 (R02488, EC 1.3.8.6). Catalysed by glutaryl-CoA dehydrogenase: CP980_26060.
Step 9: Crotonoyl-CoA <=> (S)-3-Hydroxybutanoyl-CoA. (S)-3-Hydroxybutanoyl-CoA <=> Crotonoyl-CoA + H2O (R03026, EC 4.2.1.17). Catalysed by enoyl-CoA hydratase: CP980_10195, CP980_32620; 3-hydroxyacyl-CoA dehydrogenase / enoyl-CoA hydratase / 3-hydroxybutyryl-CoA epimerase: CP980_06025.
Step 10: (S)-3-Hydroxybutanoyl-CoA <=> Acetoacetyl-CoA. (S)-3-Hydroxybutanoyl-CoA + NAD+ <=> Acetoacetyl-CoA + NADH + H+ (R01975, EC 1.1.1.35). Catalysed by 3-hydroxyacyl-CoA dehydrogenase / enoyl-CoA hydratase / 3-hydroxybutyryl-CoA epimerase: CP980_06025.
Step 11: Acetoacetyl-CoA <=> Acetyl-CoA. 2 Acetyl-CoA <=> CoA + Acetoacetyl-CoA (R00238, EC 2.3.1.16, 2.3.1.9). Catalysed by acetyl-CoA C-acetyltransferase: CP980_06030, CP980_10525, CP980_20335, CP980_23220, CP980_24830, CP980_29930; acetyl-CoA acyltransferase: CP980_23220, CP980_24830, CP980_07670, CP980_23360.

## Phenylacetate degradation, phenylaxetate => acetyl-CoA/succinyl-CoA (module M00878, partly present)
Step 1: Phenylacetic acid <=> Phenylacetyl-CoA. ATP + Phenylacetic acid + CoA <=> AMP + Diphosphate + Phenylacetyl-CoA (R02539, EC 6.2.1.30). Catalysed by phenylacetate-CoA ligase: paaF (CP980_29900).
Step 2: Phenylacetyl-CoA <=> 2-(1,2-Epoxy-1,2-dihydrophenyl)acetyl-CoA. Phenylacetyl-CoA + Oxygen + NADPH + H+ <=> 2-(1,2-Epoxy-1,2-dihydrophenyl)acetyl-CoA + H2O + NADP+ (R09838, EC 1.14.13.149). Catalysed by ring-1,2-phenylacetyl-CoA epoxidase subunit PaaC: paaI (CP980_16730); ring-1,2-phenylacetyl-CoA epoxidase subunit PaaD: paaJ (CP980_16735); ring-1,2-phenylacetyl-CoA epoxidase subunit PaaE: CP980_16740.
Step 3: 2-(1,2-Epoxy-1,2-dihydrophenyl)acetyl-CoA <=> 2-Oxepin-2(3H)-ylideneacetyl-CoA (R09837, EC 5.3.3.18). Catalysed by 2-(1,2-epoxy-1,2-dihydrophenyl)acetyl-CoA isomerase: CP980_11935, CP980_19190.
Step 4: 2-Oxepin-2(3H)-ylideneacetyl-CoA <=> 3-Oxo-5,6-dehydrosuberyl-CoA semialdehyde. Reaction R09836. No gene is listed for this step.
Step 5: 3-Oxo-5,6-dehydrosuberyl-CoA semialdehyde <=> 3-Oxo-5,6-dehydrosuberyl-CoA. Reaction R09820. No gene is listed for this step.
Step 6: 3-Oxo-5,6-dehydrosuberyl-CoA <=> 5-Carboxy-2-pentenoyl-CoA. 3-Oxo-5,6-dehydrosuberyl-CoA + CoA <=> 5-Carboxy-2-pentenoyl-CoA + Acetyl-CoA (R09839, EC 2.3.1.223). Catalysed by 2-(1,2-epoxy-1,2-dihydrophenyl)acetyl-CoA isomerase: CP980_11935, CP980_19190.
Step 7: 5-Carboxy-2-pentenoyl-CoA <=> (3S)-3-Hydroxyadipyl-CoA. 5-Carboxy-2-pentenoyl-CoA + H2O <=> (3S)-3-Hydroxyadipyl-CoA (R06942, EC 4.2.1.17). Catalysed by enoyl-CoA hydratase: CP980_10195, CP980_32620; 3-hydroxyacyl-CoA dehydrogenase / enoyl-CoA hydratase / 3-hydroxybutyryl-CoA epimerase: CP980_06025.
Step 8: (3S)-3-Hydroxyadipyl-CoA <=> 3-Oxoadipyl-CoA. (3S)-3-Hydroxyadipyl-CoA + NAD+ <=> 3-Oxoadipyl-CoA + NADH + H+ (R06941, EC 1.1.1.157, 1.1.1.35). Catalysed by 3-hydroxybutyryl-CoA dehydrogenase: CP980_06470, CP980_10600, CP980_16690, CP980_26770, CP980_32575, CP980_33465; 3-hydroxyacyl-CoA dehydrogenase / enoyl-CoA hydratase / 3-hydroxybutyryl-CoA epimerase: CP980_06025.
Step 9: 3-Oxoadipyl-CoA <=> Succinyl-CoA. Succinyl-CoA + Acetyl-CoA <=> CoA + 3-Oxoadipyl-CoA (R00829, EC 2.3.1.16). Catalysed by acetyl-CoA acyltransferase: CP980_23220, CP980_24830, CP980_07670, CP980_23360.

## F420 biosynthesis, archaea (module M00378, partly present)
Step 1: 5-Amino-6-(1-D-ribitylamino)uracil <=> 5-Amino-5-(4-hydroxybenzyl)-6-(D-ribitylimino)-5,6-dihydrouracil. 5-Amino-6-(1-D-ribitylamino)uracil + L-Tyrosine + S-Adenosyl-L-methionine <=> 5-Amino-5-(4-hydroxybenzyl)-6-(D-ribitylimino)-5,6-dihydrouracil + Iminoglycine + L-Methionine + 5'-Deoxyadenosine (R12161, EC 2.5.1.147). Catalysed by FO synthase: CP980_19530.
Step 2: 5-Amino-5-(4-hydroxybenzyl)-6-(D-ribitylimino)-5,6-dihydrouracil <=> 7,8-Didemethyl-8-hydroxy-5-deazariboflavin. 5-Amino-5-(4-hydroxybenzyl)-6-(D-ribitylimino)-5,6-dihydrouracil + S-Adenosyl-L-methionine <=> 7,8-Didemethyl-8-hydroxy-5-deazariboflavin + Ammonia + L-Methionine + 5'-Deoxyadenosine (R12162, EC 4.3.1.32). Catalysed by FO synthase: CP980_19530.
Step 3: New starting compound: (2S)-2-Phospholactate <=> (2S)-Lactyl-2-diphospho-5'-guanosine. (2S)-2-Phospholactate + GTP <=> (2S)-Lactyl-2-diphospho-5'-guanosine + Diphosphate (R09397, EC 2.7.7.68). Catalysed by 2-phospho-L-lactate/phosphoenolpyruvate guanylyltransferase: cofC (CP980_09660).
Step 4: (2S)-Lactyl-2-diphospho-5'-guanosine + 7,8-Didemethyl-8-hydroxy-5-deazariboflavin <=> Coenzyme F420-0. 7,8-Didemethyl-8-hydroxy-5-deazariboflavin + (2S)-Lactyl-2-diphospho-5'-guanosine <=> Coenzyme F420-0 + GMP (R09398, EC 2.7.8.28). Catalysed by LPPG:FO 2-phospho-L-lactate transferase: CP980_20520.
Step 5: Coenzyme F420-0 <=> Coenzyme F420-1. Coenzyme F420-0 + GTP + L-Glutamate <=> Coenzyme F420-1 + GDP + Orthophosphate (R09399, EC 6.3.2.31). Catalysed by dehydro coenzyme F420 reductase / coenzyme F420-0:L-glutamate ligase / coenzyme F420-1:gamma-L-glutamate ligase: CP980_20515.
Step 6: Coenzyme F420-1 <=> Coenzyme F420. Coenzyme F420-1 + GTP + L-Glutamate <=> Coenzyme F420 + GDP + Orthophosphate (R09400, EC 6.3.2.34). Catalysed by dehydro coenzyme F420 reductase / coenzyme F420-0:L-glutamate ligase / coenzyme F420-1:gamma-L-glutamate ligase: CP980_20515.

## Semi-phosphorylative Entner-Doudoroff pathway, gluconate => glycerate-3P (module M00308, partly present)
Step 1: D-Gluconic acid <=> 2-Dehydro-3-deoxy-D-gluconate. Reaction R01538. No gene is listed for this step.
Step 2: 2-Dehydro-3-deoxy-D-gluconate <=> 2-Dehydro-3-deoxy-6-phospho-D-gluconate. ATP + 2-Dehydro-3-deoxy-D-gluconate <=> ADP + 2-Dehydro-3-deoxy-6-phospho-D-gluconate (R01541, EC 2.7.1.45). Catalysed by 2-dehydro-3-deoxygluconokinase: CP980_00915, CP980_03915.
Step 3: 2-Dehydro-3-deoxy-6-phospho-D-gluconate <=> D-Glyceraldehyde 3-phosphate + Pyruvate (R05605, EC 4.1.2.14). Catalysed by 2-dehydro-3-deoxyphosphogluconate aldolase / (4S)-4-hydroxy-2-oxoglutarate aldolase: CP980_00920, CP980_03920.
Step 4: D-Glyceraldehyde 3-phosphate <=> 3-Phospho-D-glyceroyl phosphate. Reaction R01061 (gap, CP980_30930), as in step 3 of module M00165.
Step 5: 3-Phospho-D-glyceroyl phosphate <=> 3-Phospho-D-glycerate. Reaction R01512 (CP980_25250), as in step 2 of module M00165.

## Ectoine biosynthesis, aspartate => ectoine (module M00033, partly present)
Step 1: L-Aspartate <=> 4-Phospho-L-aspartate. ATP + L-Aspartate <=> ADP + 4-Phospho-L-aspartate (R00480, EC 2.7.2.4). Catalysed by aspartate kinase: CP980_15910.
Step 2: 4-Phospho-L-aspartate <=> L-Aspartate 4-semialdehyde. L-Aspartate 4-semialdehyde + Orthophosphate + NADP+ <=> 4-Phospho-L-aspartate + NADPH + H+ (R02291, EC 1.2.1.11). Catalysed by aspartate-semialdehyde dehydrogenase: CP980_15905, CP980_22000.
Step 3: L-Aspartate 4-semialdehyde <=> L-2,4-Diaminobutanoate. L-Glutamate + L-Aspartate 4-semialdehyde <=> 2-Oxoglutarate + L-2,4-Diaminobutanoate (R06977, EC 2.6.1.76). Catalysed by diaminobutyrate-2-oxoglutarate transaminase: CP980_08625, CP980_17940.
Step 4: L-2,4-Diaminobutanoate <=> N(gamma)-Acetyldiaminobutyrate. Reaction R06978. No gene is listed for this step.
Step 5: N(gamma)-Acetyldiaminobutyrate <=> Ectoine. Reaction R06979. No gene is listed for this step.

## Assimilatory nitrate reduction, nitrate => ammonia (module M00531, partly present)
Step 1: Nitrate <=> Nitrite. Nitrite + Acceptor + H2O <=> Nitrate + Reduced acceptor (R00798, EC 1.7.99.-). Catalysed by assimilatory nitrate reductase electron transfer subunit: CP980_14830; assimilatory nitrate reductase catalytic subunit: CP980_14835, CP980_19820.
Step 2: Nitrite <=> Ammonia. Ammonia + 3 NAD+ + 2 H2O <=> Nitrite + 3 NADH + 3 H+ (R00787, EC 1.7.1.15). Catalysed by nitrite reductase (NADH) large subunit: CP980_14825, CP980_22690; nitrite reductase (NADH) small subunit: nirD (CP980_22685).

## Further reactions
  Acetyl-CoA <=> Malonyl-CoA. ATP + Acetyl-CoA + HCO3- <=> ADP + Orthophosphate + Malonyl-CoA (R00742, EC 6.4.1.2). Catalysed by acetyl-CoA/propionyl-CoA/long-chain acyl-CoA carboxylase, biotin carboxylase, biotin carboxyl carrier protein: CP980_12865.
  3-Hydroxypropionyl-CoA <=> Propenoyl-CoA. 3-Hydroxypropionyl-CoA <=> Propenoyl-CoA + H2O (R03045, EC 4.2.1.17). Catalysed by enoyl-CoA hydratase: CP980_10195, CP980_32620; 3-hydroxyacyl-CoA dehydrogenase / enoyl-CoA hydratase / 3-hydroxybutyryl-CoA epimerase: CP980_06025.
  Propanoyl-CoA <=> (S)-Methylmalonyl-CoA. ATP + Propanoyl-CoA + HCO3- <=> ADP + Orthophosphate + (S)-Methylmalonyl-CoA (R01859, EC 6.4.1.3). Catalysed by acetyl-CoA/propionyl-CoA/long-chain acyl-CoA carboxylase, biotin carboxylase, biotin carboxyl carrier protein: CP980_12865; propionyl-CoA/long-chain acyl-CoA carboxylase carboxyl transferase subunit: CP980_12845; acyl-CoA carboxylase epsilon subunit: CP980_12850.
  (S)-Methylmalonyl-CoA <=> (R)-Methylmalonyl-CoA. (R)-Methylmalonyl-CoA <=> (S)-Methylmalonyl-CoA (R02765, EC 5.1.99.1). Catalysed by methylmalonyl-CoA/ethylmalonyl-CoA epimerase: mce (CP980_10530).
  (R)-Methylmalonyl-CoA <=> Succinyl-CoA (R00833, EC 5.4.99.2). Catalysed by methylmalonyl-CoA mutase: CP980_08045, CP980_08050; methylmalonyl-CoA mutase, N-terminal domain: CP980_13125.
  2-Hydroxymuconate <=> gamma-Oxalocrotonate (R03966, EC 5.3.2.6). Catalysed by 4-oxalocrotonate tautomerase: CP980_10935.
  2-Hydroxy-5-methyl-cis,cis-muconate <=> 2-Oxo-5-methyl-cis-muconate (R05389, EC 5.3.2.6). Catalysed by 4-oxalocrotonate tautomerase: CP980_10935.
  Crotonoyl-CoA <=> (2S)-Ethylmalonyl-CoA. (2S)-Ethylmalonyl-CoA + NADP+ <=> Crotonoyl-CoA + CO2 + NADPH + H+ (R09291, EC 1.3.1.85). Catalysed by crotonyl-CoA carboxylase/reductase: ccrA (CP980_28480).
  (2S)-Ethylmalonyl-CoA <=> (2R)-Ethylmalonyl-CoA (R09979, EC 5.1.99.1). Catalysed by methylmalonyl-CoA/ethylmalonyl-CoA epimerase: mce.
  (2R)-Ethylmalonyl-CoA <=> (2S)-Methylsuccinyl-CoA (R09292, EC 5.4.99.63). Catalysed by ethylmalonyl-CoA mutase: CP980_06485.
  Oxaloacetate + Acetyl-CoA <=> Citrate. Citrate + CoA <=> Acetyl-CoA + H2O + Oxaloacetate (R00351, EC 2.3.3.1). Catalysed by citrate synthase: CP980_08425, CP980_08430, CP980_19025, CP980_21715.
  Isocitrate <=> Oxalosuccinate. Isocitrate + NADP+ <=> Oxalosuccinate + NADPH + H+ (R01899, EC 1.1.1.42). Catalysed by isocitrate dehydrogenase: CP980_05660.
  Oxalosuccinate <=> 2-Oxoglutarate. Oxalosuccinate <=> 2-Oxoglutarate + CO2 (R00268, EC 1.1.1.42). Catalysed by isocitrate dehydrogenase: CP980_05660.
  2-Oxoglutarate <=> L-Glutamate. L-Glutamate + NADP+ + H2O <=> 2-Oxoglutarate + Ammonia + NADPH + H+ (R00248, EC 1.4.1.13). Catalysed by glutamate synthase (NADPH) large chain: CP980_24735; glutamate synthase (NADPH) small chain: CP980_24740, CP980_30825.
  Glycine <=> L-Serine. 5,10-Methylenetetrahydrofolate + Glycine + H2O <=> Tetrahydrofolate + L-Serine (R00945, EC 2.1.2.1). Catalysed by glycine hydroxymethyltransferase: CP980_10130, CP980_10685, CP980_13240.
  D-Glycerate <=> 2-Phospho-D-glycerate. D-Glycerate + ATP <=> 2-Phospho-D-glycerate + ADP (R08572, EC 2.7.1.165). Catalysed by glycerate 2-kinase: CP980_06540.
  2-Phospho-D-glycerate <=> Phosphoenolpyruvate. 2-Phospho-D-glycerate <=> Phosphoenolpyruvate + H2O (R00658, EC 4.2.1.11). Catalysed by enolase 1/2/3: CP980_20265.
  trans-Cinnamate <=> cis-3-(3-Carboxyethenyl)-3,5-cyclohexadiene-1,2-diol. trans-Cinnamate + Oxygen + NADH + H+ <=> cis-3-(3-Carboxyethenyl)-3,5-cyclohexadiene-1,2-diol + NAD+ (R06783, EC 1.14.12.19). Catalysed by 3-phenylpropionate/trans-cinnamate dioxygenase ferredoxin reductase component: CP980_22750, CP980_24305; 3-phenylpropionate/trans-cinnamate dioxygenase ferredoxin component: CP980_25350.
  p-Tolualdehyde <=> Toluate. p-Tolualdehyde + NADP+ + H2O <=> Toluate + NADPH + H+ (R05289, EC 1.2.1.28). Catalysed by benzaldehyde dehydrogenase (NAD): CP980_05010.
  2-Methylbenzaldehyde <=> o-Toluate. 2-Methylbenzaldehyde + NADP+ + H2O <=> o-Toluate + NADPH + H+ (R05663, EC 1.2.1.28). Catalysed by benzaldehyde dehydrogenase (NAD): CP980_05010.
  3-Methylbenzaldehyde <=> m-Methylbenzoate. 3-Methylbenzaldehyde + NADP+ + H2O <=> m-Methylbenzoate + NADPH + H+ (R05664, EC 1.2.1.28). Catalysed by benzaldehyde dehydrogenase (NAD): CP980_05010.
  Acetate <=> Acetyl-CoA. ATP + Acetate + CoA <=> AMP + Diphosphate + Acetyl-CoA (R00235, EC 6.2.1.1). Catalysed by acetyl-CoA synthetase: CP980_06910, acs (CP980_15765).
  10-Formyltetrahydrofolate <=> 5,10-Methenyltetrahydrofolate. 5,10-Methenyltetrahydrofolate + H2O <=> 10-Formyltetrahydrofolate + H+ (R01655, EC 3.5.4.9). Catalysed by methylenetetrahydrofolate dehydrogenase (NADP+) / methenyltetrahydrofolate cyclohydrolase: CP980_06320, CP980_13295.
  5,10-Methenyltetrahydrofolate <=> 5,10-Methylenetetrahydrofolate. 5,10-Methylenetetrahydrofolate + NADP+ <=> 5,10-Methenyltetrahydrofolate + NADPH (R01220, EC 1.5.1.5). Catalysed by methylenetetrahydrofolate dehydrogenase (NADP+) / methenyltetrahydrofolate cyclohydrolase: CP980_06320, CP980_13295.
  5,10-Methylenetetrahydrofolate <=> 5-Methyltetrahydrofolate. 5-Methyltetrahydrofolate + NAD+ <=> 5,10-Methylenetetrahydrofolate + NADH + H+ (R07168, EC 1.5.1.54). Catalysed by methylenetetrahydrofolate reductase (NADH): metF (CP980_24320), CP980_30920.
  Maleic acid <=> Fumarate (R01087, EC 5.2.1.1). Catalysed by maleate isomerase: CP980_30495.
  (2R)-3-Sulfolactate <=> 3-Sulfopyruvate. (2R)-3-Sulfolactate + NAD+ <=> 3-Sulfopyruvate + NADH + H+ (R07136, EC 1.1.1.37). Catalysed by malate dehydrogenase: CP980_13285.
  3-Sulfopyruvate <=> Sulfoacetaldehyde. 3-Sulfopyruvate <=> Sulfoacetaldehyde + CO2 (R05774, EC 4.1.1.79). Catalysed by sulfopyruvate decarboxylase subunit alpha: CP980_29005; sulfopyruvate decarboxylase subunit beta: CP980_29010.
  D-Galactonate <=> 2-Dehydro-3-deoxy-D-galactonate. D-Galactonate <=> 2-Dehydro-3-deoxy-D-galactonate + H2O (R03033, EC 4.2.1.6). Catalysed by galactonate dehydratase: CP980_00905.
  3-Oxopropanoate <=> Acetyl-CoA. 3-Oxopropanoate + CoA + NAD+ <=> Acetyl-CoA + CO2 + NADH + H+ (R00705, EC 1.2.1.18, 1.2.1.27). Catalysed by malonate-semialdehyde dehydrogenase (acetylating) / methylmalonate-semialdehyde dehydrogenase: mmsA (CP980_21760), CP980_32600.
  3-Oxopropanoate <=> Acetyl-CoA. 3-Oxopropanoate + CoA + NADP+ <=> Acetyl-CoA + CO2 + NADPH + H+ (R00706, EC 1.2.1.18). Catalysed by malonate-semialdehyde dehydrogenase (acetylating) / methylmalonate-semialdehyde dehydrogenase: mmsA, CP980_32600.
  D-Fructose 6-phosphate <=> D-Fructose 1,6-bisphosphate. ATP + D-Fructose 6-phosphate <=> ADP + D-Fructose 1,6-bisphosphate (R00756, EC 2.7.1.11). Catalysed by ATP-dependent phosphofructokinase / diphosphate-dependent phosphofructokinase: CP980_10390, CP980_24240, CP980_28675.
  Benzaldehyde <=> Benzoate. Benzaldehyde + NAD+ + H2O <=> Benzoate + NADH + H+ (R01419, EC 1.2.1.28). Catalysed by benzaldehyde dehydrogenase (NAD): CP980_05010.
  (Z)-But-2-ene-1,2,3-tricarboxylate <=> (2S,3R)-3-Hydroxybutane-1,2,3-tricarboxylate. (2S,3R)-3-Hydroxybutane-1,2,3-tricarboxylate <=> (Z)-But-2-ene-1,2,3-tricarboxylate + H2O (R04425, EC 4.2.1.99). Catalysed by aconitate hydratase A / 2-methylisocitrate dehydratase: acnA.
  Acetaldehyde <=> Acetate. Acetaldehyde + NAD+ + H2O <=> Acetate + NADH + H+ (R00710, EC 1.2.1.3). Catalysed by aldehyde dehydrogenase (NAD+): CP980_12950, CP980_15485, CP980_23260, CP980_26225, CP980_27560.
  Acetate <=> Acetyl-CoA. ATP + Acetate + CoA <=> ADP + Acetyl-CoA + Orthophosphate (R00229, EC 6.2.1.13). Catalysed by acetate---CoA ligase (ADP-forming): CP980_19195.
  Acetaldehyde <=> Acetate. Acetaldehyde + NADP+ + H2O <=> Acetate + NADPH + H+ (R00711, EC 1.2.1.-). Catalysed by aldehyde dehydrogenase: CP980_29020.
  Glycolate <=> Glyoxylate. Glycolate + Oxygen <=> Glyoxylate + Hydrogen peroxide (R00475, EC 1.1.3.15). Catalysed by glycolate dehydrogenase FAD-linked subunit: CP980_02220, CP980_20995.
  Glycolate <=> Glyoxylate. Glycolate + Acceptor <=> Glyoxylate + Reduced acceptor (R00476, EC 1.1.99.14). Catalysed by glycolate dehydrogenase FAD-linked subunit: CP980_02220, CP980_20995.
  Fumarate + Acetoacetate <=> 4-Fumarylacetoacetate. Acetoacetate + Fumarate <=> 4-Fumarylacetoacetate + H2O (R01364, EC 3.7.1.2). Catalysed by fumarylacetoacetase: fahA (CP980_14275).
  (S)-Malate <=> Glyoxylate. (S)-Malate + CoA <=> Acetyl-CoA + H2O + Glyoxylate (R00472, EC 2.3.3.9). Catalysed by malate synthase: CP980_06815, CP980_32580.
  Pyruvate <=> Phosphoenolpyruvate. ATP + Pyruvate <=> ADP + Phosphoenolpyruvate (R00200, EC 2.7.1.40). Catalysed by pyruvate kinase: pyk (CP980_10405), pyk (CP980_24945).
  Phosphoenolpyruvate <=> Enolpyruvoyl-2-diphospho-5'-guanosine. Phosphoenolpyruvate + GTP <=> Enolpyruvoyl-2-diphospho-5'-guanosine + Diphosphate (R12646, EC 2.7.7.105). Catalysed by 2-phospho-L-lactate/phosphoenolpyruvate guanylyltransferase: cofC.
  Enolpyruvoyl-2-diphospho-5'-guanosine + 7,8-Didemethyl-8-hydroxy-5-deazariboflavin <=> Dehydro coenzyme F420-0. Enolpyruvoyl-2-diphospho-5'-guanosine + 7,8-Didemethyl-8-hydroxy-5-deazariboflavin <=> GMP + Dehydro coenzyme F420-0 (R12648, EC 2.7.8.28). Catalysed by LPPG:FO 2-phospho-L-lactate transferase: CP980_20520.
  Dehydro coenzyme F420-0 <=> Coenzyme F420-0. Coenzyme F420-0 + FMN <=> Dehydro coenzyme F420-0 + Reduced FMN (R12720, EC 1.3.8.17). Catalysed by dehydro coenzyme F420 reductase / coenzyme F420-0:L-glutamate ligase / coenzyme F420-1:gamma-L-glutamate ligase: CP980_20515.
  Pyruvate <=> Acetyl-CoA. Pyruvate + CoA + NAD+ <=> Acetyl-CoA + CO2 + NADH + H+ (R00209, EC 1.2.1.104). Catalysed by pyruvate dehydrogenase E1 component: aceE (CP980_23055), aceE (CP980_23915); dihydrolipoyl dehydrogenase: lpdA (CP980_23935); pyruvate dehydrogenase E2 component (dihydrolipoyllysine-residue acetyltransferase): sucB (CP980_23930).
  Pyruvate <=> Acetyl-CoA. Acetyl-CoA + Formate <=> CoA + Pyruvate (R00212, EC 2.3.1.54). Catalysed by formate C-acetyltransferase: pflB (CP980_19805).
  Succinate semialdehyde <=> Succinate. Succinate semialdehyde + NAD+ + H2O <=> Succinate + NADH + H+ (R00713, EC 1.2.1.16). Catalysed by succinate-semialdehyde dehydrogenase / glutarate-semialdehyde dehydrogenase: CP980_01950, CP980_13470.
  Succinate semialdehyde <=> Succinate. Succinate semialdehyde + NADP+ + H2O <=> Succinate + NADPH + H+ (R00714, EC 1.2.1.16, 1.2.1.79). Catalysed by succinate-semialdehyde dehydrogenase / glutarate-semialdehyde dehydrogenase: CP980_01950, CP980_13470.
  (S)-3-Hydroxybutanoyl-CoA <=> Acetoacetyl-CoA. (S)-3-Hydroxybutanoyl-CoA + NADP+ <=> Acetoacetyl-CoA + NADPH + H+ (R01976, EC 1.1.1.157). Catalysed by 3-hydroxybutyryl-CoA dehydrogenase: CP980_06470, CP980_10600, CP980_16690, CP980_26770, CP980_32575, CP980_33465.
  Oxaloacetate <=> Phosphoenolpyruvate. GTP + Oxaloacetate <=> GDP + Phosphoenolpyruvate + CO2 (R00431, EC 4.1.1.32). Catalysed by phosphoenolpyruvate carboxykinase (GTP): CP980_12655.
  Oxaloacetate <=> Phosphoenolpyruvate. ITP + Oxaloacetate <=> IDP + Phosphoenolpyruvate + CO2 (R00726, EC 4.1.1.32). Catalysed by phosphoenolpyruvate carboxykinase (GTP): CP980_12655.
  Adipate semialdehyde <=> Adipate. Adipate semialdehyde + NADP+ + H2O <=> Adipate + NADPH + H+ (R05099, EC 1.2.1.4). Catalysed by NADP-dependent aldehyde dehydrogenase: CP980_25430.
  L-Glutamate <=> L-Glutamine. 2 L-Glutamate + NADP+ <=> L-Glutamine + 2-Oxoglutarate + NADPH + H+ (R00114, EC 1.4.1.13). Catalysed by glutamate synthase (NADPH) large chain: CP980_24735; glutamate synthase (NADPH) small chain: CP980_24740, CP980_30825.
  L-Glutamate <=> 2-Oxoglutarate. L-Glutamate + NAD+ + H2O <=> 2-Oxoglutarate + Ammonia + NADH + H+ (R00243, EC 1.4.1.2). Catalysed by glutamate dehydrogenase: CP980_20710.
  2-Oxoglutarate <=> Succinyl-CoA. 2-Oxoglutarate + CoA + NAD+ <=> Succinyl-CoA + CO2 + NADH + H+ (R08549, EC 1.2.1.105). Catalysed by dihydrolipoyl dehydrogenase: lpdA; multifunctional 2-oxoglutarate metabolism enzyme: CP980_11210.
  L-Glutamate <=> 4-Aminobutanoate. L-Glutamate <=> 4-Aminobutanoate + CO2 (R00261, EC 4.1.1.15). Catalysed by glutamate decarboxylase: CP980_03940.
  4-Aminobutanoate <=> Succinate semialdehyde. 4-Aminobutanoate + 2-Oxoglutarate <=> Succinate semialdehyde + L-Glutamate (R01648, EC 2.6.1.19). Catalysed by 4-aminobutyrate aminotransferase: CP980_06610; 4-aminobutyrate aminotransferase / (S)-3-amino-2-methylpropionate transaminase / 5-aminovalerate transaminase: gabT.
  L-Glutamate <=> L-Glutamyl-tRNA(Glu). tRNA(Glu) + L-Glutamate + ATP <=> L-Glutamyl-tRNA(Glu) + Diphosphate + AMP (R05578, EC 6.1.1.17). Catalysed by glutamyl-tRNA synthetase: CP980_09720.
  L-Glutamyl-tRNA(Glu) <=> (S)-4-Amino-5-oxopentanoate. L-Glutamyl-tRNA(Glu) + NADPH + H+ <=> (S)-4-Amino-5-oxopentanoate + tRNA(Glu) + NADP+ (R04109, EC 1.2.1.70). Catalysed by glutamyl-tRNA reductase: CP980_15010.
  (S)-4-Amino-5-oxopentanoate <=> 5-Aminolevulinate. 5-Aminolevulinate <=> (S)-4-Amino-5-oxopentanoate (R02272, EC 5.4.3.8). Catalysed by glutamate-1-semialdehyde 2,1-aminomutase: hemL (CP980_14660).
  5-Aminolevulinate <=> Porphobilinogen. 2 5-Aminolevulinate <=> Porphobilinogen + 2 H2O (R00036, EC 4.2.1.24). Catalysed by porphobilinogen synthase: hemB (CP980_14975).
